AGORA2 Escherichia coli KTE234: Squalene and cholesterol synthesis
Organism: Escherichia coli KTE234
4 reactions and 7 genes.

1. Diphosphomevalonate Decarboxylase, Cytosol
   (R)-5-Diphosphomevalonate + ATP → ADP + CO2 + Isopentenyl diphosphate + phosphate  (cytosol)
   Genes: WP_000137657.1

2. Isopentenyl-Diphosphate D-Isomerase, EC 5.3.3.2
   Isopentenyl diphosphate ⇌ Dimethylallyl diphosphate  (cytosol)
   Genes: A193_RS05185 or WP_001192818.1

3. (2E,6E)-farnesyl-diphosphate diphosphate-lyase(alpha-farnesene-forming)
   Farnesyl diphosphate ⇌ alpha-Farnesene + Diphosphate  (cytosol)
   Genes: WP_000918470.1 or A193_RS08355

4. Mevalonate Kinase (ATP) Cytosol
   ATP + (R)-mevalonate → (R)-5-phosphonatomevalonate(3-) + ADP + H+  (cytosol)
   Genes: A193_RS00680 or WP_001219312.1

Genes: WP_000137657.1, WP_000918470.1, A193_RS08355, A193_RS05185, WP_001192818.1, A193_RS00680, WP_001219312.1